One subsystem of 189518.3 (emmamglass/PATHGENN), a genome-scale metabolic model of Leptospira interrogans serovar Lai str. 56601: 9 reactions and 13 genes.
The model file names no subsystems; reactions are grouped by the subsystem or pathway that their identifiers have in BiGG, VMH, KEGG or MetaCyc, so a group may be only a fragment of its pathway.
Identifiers like mey:TM49_15590 are KEGG genes, often of other species, which seem to stand in for this genome's matching genes.

reaction | equation | compartment | EC | gene rule | PMID
reduced ferredoxin:dinitrogen oxidoreductase (ATP-hydrolysing) | N2 + 8 Reducedferredoxin + 16 H2O + 16 ATP <=> 2 NH3 + 8 Oxidizedferredoxin + H2 + 16 ADP + 16 Phosphate + 6 H+ | cytosol | 1.18.6.1 | mey:TM49_15590 or ctyk:CTK_C15030 or ceu:A7L45_06245 or metf:CFE53_03355 | -
ATP:carbamate phosphotransferase | Carbamate + ATP <=> ADP + Carbamoylphosphate | cytosol | 2.7.2.2 | lil:LA_1239 or ctc:CTC_01706 or haxi:HAALTHF_04080n or lil:LA_0727 | -
Hydroxylamine Reductase (Nadh) | Hydroxylamine + NADH + 2 H+ => H2O + NAD + NH3 | cytosol | 1.7.1.10, 1.7.99.1 | cle:Clole_1194 | -
ethylnitronate:oxygen 2-oxidoreductase (nitrite-forming) | Ethylnitronate + O2 + H+ + FMNH2 <=> H2O + FMN + Acetaldehyde + Nitrite | cytosol | 1.13.12.16 | lil:LA_2727 | -
ammonium-hydroxide:NADP+ oxidoreductase | Nitrite + 3 NADH + 4 H+ => NH4OH + H2O + 3 NAD | cytosol | 1.7.1.4 | gog:C1280_15680 | -
Nitrite Reductase (No-Forming) | H+ + Nitrite + Cytochrome c2+ <=> NO + H2O + Cytochrome c3+ | cytosol | 1.7.2.1 | lkm:EFP84_17850 | -
ammonia:ferricytochrome-c oxidoreductase | 2 H2O + NH3 + 6 Cytochrome c3+ <=> 7 H+ + Nitrite + 6 Cytochrome c2+ | cytosol | 1.7.2.2 | pfq:QQ39_17445 | -
Nitric-Oxide:Oxidized Azurin Oxidoreductase | Oxidized azurin + H2O + NO <=> Reduced azurin + H+ + Nitrite | cytosol | 1.7.2.1 | lkm:EFP84_17850 | -
Nitrite Reductase (Nad(P)H) | 2 H2O + 3 NADP + NH3 => 3 NADPH + 4 H+ + Nitrite | cytosol | 1.7.1.4 | - | -

Genes: mey:TM49_15590, ctyk:CTK_C15030, ceu:A7L45_06245, metf:CFE53_03355, gog:C1280_15680, lkm:EFP84_17850, pfq:QQ39_17445, lil:LA_1239, ctc:CTC_01706, haxi:HAALTHF_04080n, lil:LA_0727, cle:Clole_1194, lil:LA_2727

Subsystem: Nitrogen metabolism